Arginine and proline metabolism in Chlamydia pneumoniae TW-183
Subsystem of 182082.4 (emmamglass/Bacterial_Pathogens_GENRE_Database), a genome-scale metabolic model of Chlamydia pneumoniae TW-183. It holds 10 reactions and 6 genes.
The model file names no subsystems; reactions are grouped by the subsystem or pathway that their identifiers have in BiGG, VMH, KEGG or MetaCyc, so a group may be only a fragment of its pathway.
The model names genes by KEGG entries, such as lagg:B0E33_10030. These are probably homologs, not this organism's own genes.

reaction | equation | compartment | EC | gene rule | PMID
rxn38142_c: 4-Guanidinobutanamide amidohydrolase | 4-Guanidinobutanamide + H2O => 4-Guanidinobutanoate + NH3 | cytosol | 3.5.1.4 | lagg:B0E33_10030 | -
rxn00396_c: Atp:L-Arginine Nomega-Phosphotransferase | L-Arginine + ATP <=> Phosphoarginine + ADP + H+ | cytosol | 2.7.3.3 | alp:LPB137_00180 | -
rxn32253_c: L-erythro-4-Hydroxyglutamate:2-oxoglutarate aminotransferase | (2S,4R)-2-amino-4-hydroxypentanedioate + 2-Oxoglutarate <=> (2R)-2-hydroxy-4-oxopentanedioate + L-Glutamate | cytosol | 2.6.1.1, 2.6.1.23 | cpn:CPn0740 | -
rxn38909_c: 1-pyrroline-5-carboxylate reductase | NADP + L-Proline <=> 1-Pyrroline-5-carboxylate + NADPH + 2 H+ | cytosol | 1.5.1.2 | aka:TKWG_11425 | -
rxn38910_c: 1-pyrroline-5-carboxylate reductase | NAD + L-Proline <=> NADH + 2 H+ + 1-Pyrroline-5-carboxylate | cytosol | 1.5.1.2 | aka:TKWG_11425 | -
rxn30397_c: HPROa | trans-4-Hydroxy-L-proline + NAD <=> 3-Hydroxy-L-1-pyrroline-5-carboxylate + NADH + 2 H+ | cytosol | 1.5.1.2 | aka:TKWG_11425 | -
rxn30398_c: L-hydroxyproline dehydrogenase (NADP) | NADP + trans-4-Hydroxy-L-proline <=> NADPH + 2 H+ + 3-Hydroxy-L-1-pyrroline-5-carboxylate | cytosol | 1.5.1.2 | aka:TKWG_11425 | -
rxn35371_c: ARGDC | L-Arginine + H+ <=> Agmatine + CO2 | cytosol | 4.1.1.19 | cpn:CPn1032 | -
rxn00855_c: Acetyl-Coa:Putrescine N-Acetyltransferase | Putrescine + Acetyl-CoA => N-Acetylputrescine + CoA + H+ | cytosol | 2.3.1.57 | hli:HLI_15210 | -
rxn05776_c: rxn05776 | L-Proline => H2O | cytosol | 3.4.11.5 | - | -